Secondary bile acid biosynthesis - Listeria monocytogenes SLCC2479 (serotype 3c)
KEGG pathway lmoy00121
Organism: Listeria monocytogenes SLCC2479 (serotype 3c) (Prokaryotes > Bacteria > Bacilli > Listeria)
Derived from the reference map by orthology, which does not show that the pathway is active here.
Class: Metabolism > Lipid metabolism

Genes:
  bsh (LMOSLCC2479_2130): bile salt hydrolase [K01442; EC 3.5.1.24]
